One subsystem of 2702.99 (emmamglass/Gardnerella_Pangenome), a genome-scale metabolic model of Gardnerella vaginalis: 4 reactions and 4 genes.
The model file names no subsystems; reactions are grouped by the subsystem or pathway that their identifiers have in BiGG, VMH, KEGG or MetaCyc, so a group may be only a fragment of its pathway.
Gene identifiers with a prefix, such as gva:HMPREF0424_1177, appear to be sequence matches in KEGG and can belong to other species.

1. Dtdp-Glucose 4,6-Dehydratase, EC 4.2.1.46
   dTDPglucose -> dTDP-4-oxo-6-deoxy-D-glucose + H2O  (cytosol)
   Genes: gva:HMPREF0424_1177

2. 1D-myo-inositol-3-phosphate lyase (isomerizing), EC 5.5.1.4
   6-O-phosphonato-alpha-D-glucopyranose -> Inositol 3-phosphate  (cytosol)
   Genes: gvg:HMPREF0421_20264

3. Myo-Inositol-1(Or 4)-Monophosphatase, EC 3.1.3.25
   Inositol 3-phosphate + H2O -> Phosphate + L-Inositol  (cytosol)
   Genes: gvg:HMPREF0421_20796

4. Hexokinase, EC 2.7.1.1, 2.7.1.2
   ATP + D-Glucose <-> ADP + H+ + D-glucose-6-phosphate  (cytosol)
   Genes: gvg:HMPREF0421_20174

Genes: gvg:HMPREF0421_20796, gva:HMPREF0424_1177, gvg:HMPREF0421_20264, gvg:HMPREF0421_20174

Subsystem: Streptomycin biosynthesis